ATP-driven transport in an organism or community that the file does not name
Subsystem of GintestinalisAssemblageEP15 (maureencarey/paradigm), a genome-scale metabolic model of an organism or community that the file does not name. It holds 3 reactions and 2 genes.
The model file names no subsystems; reactions are grouped by the subsystem or pathway that their identifiers have in BiGG, VMH, KEGG or MetaCyc, so a group may be only a fragment of its pathway.

reaction | equation | compartment | EC | gene rule | PMID
ARGabc: L-arginine transport via ABC system | L-Arginine [extracellular] + ATP [cytoplasm] + H2O [cytoplasm] => ADP [cytoplasm] + L-Arginine [cytoplasm] + H+ [cytoplasm] + Phosphate [cytoplasm] | several | 3.6.3.21 | GLP15_2369-t26_1-p1 | -
THRabc: L-threonine transport via ABC system | ATP [cytoplasm] + H2O [cytoplasm] + L-Threonine [extracellular] => ADP [cytoplasm] + H+ [cytoplasm] + Phosphate [cytoplasm] + L-Threonine [cytoplasm] | several | - | GLP15_1309-t26_1-p1 | -
LYSabc: L-lysine transport via ABC system | ATP [cytoplasm] + H2O [cytoplasm] + L-Lysine [extracellular] => ADP [cytoplasm] + H+ [cytoplasm] + L-Lysine [cytoplasm] + Phosphate [cytoplasm] | several | 3.6.3.21 | - | -

Genes: GLP15_2369-t26_1-p1, GLP15_1309-t26_1-p1